One subsystem of The Consensus Genome-Scale Metabolic Model of Yeast (hongzhonglu/digital_cell_course), a genome-scale metabolic model of Saccharomyces cerevisiae S288C: 8 reactions and 4 genes.

1. catalase, EC 1.11.1.6
   2 hydrogen peroxide => 2 H2O + oxygen  (cytoplasm)
   Genes: CTT1
   Evidence: PMID 3536508
   KEGG R00009; MetaNetX MNXR96455
   Note: KEGG ID curated (PR #220)

2. formate dehydrogenase, EC 1.2.1.2
   formate + NAD => CO2 + NADH  (cytoplasm)
   Genes: FDH1
   KEGG R00519; MetaNetX MNXR99475

3. oxalate:CoA ligase (AMP-forming), EC 6.-.-.-
   ATP + CoA + Oxalate <=> AMP + diphosphate + Oxalyl-CoA  (peroxisome)
   Genes: PCS60
   KEGG R01558; MetaNetX MNXR102232
   Note: added after new annotation (PR #142)

4. 2-phosphoglycolate phosphohydrolase, EC 3.1.3.18
   H2O + 2-phosphoglycolate => phosphate + glycolate  (cytoplasm)
   KEGG R01334; MetaNetX MNXR102543
   Note: added after the Biolog update (PR #149); rhea:14369;2-phosphoglycolate_P Source

5. Glycolate:NAD+ oxidoreductase, EC 1.1.1.26
   NAD + glycolate <=> glyoxylate + H+ + NADH  (cytoplasm)
   Genes: GOR1
   KEGG R00717; MetaNetX MNXR100331
   Note: added after new annotation (PR #142)

6. 3-oxalomalate glyoxylate-lyase (oxaloacetate-forming), EC 4.1.3.13
   3-oxalomalate(3-) <=> glyoxylate + oxaloacetate  (cytoplasm)
   KEGG R00477; MetaNetX MNXR106549
   Note: added after the Biolog update (PR #149); rhea:22032;3-oxalomalate(3-)_C Source

7. seed:rxn00681
   CoA + H+ + 2-hydroxyglutarate <=> glyoxylate + H2O + propionyl-CoA  (cytoplasm)
   MetaNetX MNXR134240
   Note: metabolites observed in metabolomics data (PR #156) | model.S(400,3932) curated (PR #222) | model.S(601,3932) curated (PR #222) | model.S(610,3932) curated (PR #222)

8. malate/beta-methylmalate synthase, EC 2.3.3.-
   glyoxylate + H2O + propionyl-CoA => CoA + H+ + (2R,3S)-3-methylmalate  (cytoplasm)
   MetaNetX MNXR121603
   Note: metabolites observed in metabolomics data (PR #156)

Genes: CTT1, FDH1, PCS60, GOR1

Subsystem: Glyoxylate and dicarboxylate metabolism